Heme synthesis in Escherichia coli 94 0618
Subsystem of AGORA2 Escherichia coli 94 0618, a genome-scale metabolic model of Escherichia coli 94 0618, version 2.01. It holds 9 reactions and 11 genes.

- Fe2+ + Protoporphyrin -> 2 H+ + Protoheme in the cytosol. Ferrochelatase, Cytosol, encoded by BD84_RS21765. MetaNetX MNXR70157.
- Farnesyl diphosphate + H2O + Protoheme -> Heme O + Diphosphate in the cytosol. Heme O synthase (EC 2.5.1.-), encoded by BD84_RS22000. MetaNetX MNXR83103.
- L-Glutamate 1-semialdehyde <-> 5-Amino-4-oxopentanoate in the cytosol. glutamate-1-semialdehyde aminotransferase (EC 5.4.3.8), encoded by BD84_RS23535. MetaNetX MNXR2422.
- 2 5-Amino-4-oxopentanoate -> 2 H2O + H+ + Porphobilinogen in the cytosol. Porphobilinogen Synthase (EC 4.2.1.24), encoded by BD84_RS22290. Rhea 24067; KEGG R00036; MetaNetX MNXR103095.
- H2O + 4 Porphobilinogen -> Hydroxymethylbilane + 4 Ammonium in the cytosol. Hydroxymethylbilane Synthase (EC 2.5.1.61, 4.3.1.8), encoded by BD84_RS02945. Rhea 13188; KEGG R00084; MetaNetX MNXR100658.
- Hydroxymethylbilane -> H2O + Uroporphyrinogen III in the cytosol. Uroporphyrinogen-Iii Synthase (EC 4.2.1.75), encoded by (WP_000026069.1 or BD84_RS02950) or (WP_001275870.1 or BD84_RS22465). KEGG R03165; MetaNetX MNXR105139.
- 4 H+ + Uroporphyrinogen III -> 4 CO2 + Coproporphyrinogen III in the cytosol. Uroporphyrinogen Decarboxylase (Uroporphyrinogen Iii) (EC 4.1.1.37), encoded by BD84_RS01995. KEGG R03197; MetaNetX MNXR105140.
- Coproporphyrinogen III + 2 H+ + O2 -> 2 CO2 + 2 H2O + Protoporphyrinogen IX in the cytosol. Coproporphyrinogen Oxidase (O2 Required) (EC 1.3.3.3), encoded by BD84_RS09770. Rhea 18260; KEGG R03220; MetaNetX MNXR96880.
- UroporphyrinogenI + 4 H+ -> 4 CO2 + Coproporphyrinogen I in the cytosol. uroporphyrinogen decarboxylase (uroporphyrinogen I) (EC 4.1.1.37), encoded by BD84_RS01995. MetaNetX MNXR5289.